774.13 (emmamglass/Bacterial_Pathogens_GENRE_Database): Glutathione metabolism
Organism: Bartonella bacilliformis
7 reactions and 6 genes.
The model file names no subsystems; reactions are grouped by the subsystem or pathway that their identifiers have in BiGG, VMH, KEGG or MetaCyc, so a group may be only a fragment of its pathway.
The model names genes by KEGG entries, such as bbk:BARBAKC583_0743. These are probably homologs, not this organism's own genes.

- NADP + Isocitrate -> NADPH + CO2 + 2-Oxoglutarate in the cytosol. Isocitrate Dehydrogenase (Nadp+) (EC 1.1.1.42), encoded by bbk:BARBAKC583_0743.
- R-S-Cysteinylglycine + H2O <-> R-S-Alanine + Glycine in the cytosol. Cytosol Aminopeptidase (EC 3.4.11.1, 3.4.11.2, 3.4.11.23), encoded by bbk:BARBAKC583_0439 or bbk:BARBAKC583_1264.
- gamma-Glutamylcysteine + ATP + Glycine -> GSH + ADP + Phosphate + H+ in the cytosol. Glutathione Synthase (EC 6.3.2.3), encoded by bbk:BARBAKC583_1229.
- Oxidized glutathione + NADPH + H+ <-> NADP + 2 GSH in the cytosol. Glutathione Reductase (Nadph) (EC 1.6.4.2, 1.8.1.7), encoded by bbk:BARBAKC583_0604.
- 2 GSH + H2S2O3 <-> H+ + Sulfite + Oxidized glutathione + H2S in the cytosol. Thiosulfate:thiol sulfurtransferase (EC 2.8.1.3), no gene assigned.
- Cys-Gly + H2O <-> Glycine + L-Cysteine in the cytosol. L-cysteinylglycine dipeptidase (EC 3.4.11.1, 3.4.11.2, 3.4.11.23), encoded by bbk:BARBAKC583_0439 or bbk:BARBAKC583_1264.
- ATP + L-Glutamate + L-Cysteine -> ADP + Phosphate + H+ + gamma-Glutamylcysteine in the cytosol. Gamma-Glutamylcysteine Synthetase (EC 6.3.2.2), encoded by bbk:BARBAKC583_0301.